One subsystem of ModelinRefCondition_pre5 (SystemsBioinformatics/cbmpy), a genome-scale metabolic model of an organism or community that the file does not name: 3 reactions.
The model file names no subsystems; reactions are grouped by the subsystem or pathway that their identifiers have in BiGG, VMH, KEGG or MetaCyc, so a group may be only a fragment of its pathway.

- H2O + FMN => Phosphate + Riboflavin in the cytosol. acid phosphatase (FMN) (EC 3.1.3.102, 3.1.3.2), no gene assigned.
- 3 H2O + GTP => 2 H+ + Diphosphate + Formate + 2,5-Diamino-6-hydroxy-4-(5'-phosphoribosylamino)-pyrimidine in the cytosol. GTP cyclohydrolase II, no gene assigned.
- H+ + H2O + 2,5-Diamino-6-hydroxy-4-(5'-phosphoribosylamino)-pyrimidine => Ammonium + 5-Amino-6-(5'-phosphoribosylamino)uracil in the cytosol. diaminohydroxyphosphoribosylaminopyrimidine deaminase, no gene assigned.

Subsystem: Riboflavin metabolism